Taurine and hypotaurine metabolism - Escherichia coli O139:H28 E24377A (ETEC)
KEGG pathway ecw00430
Organism: Escherichia coli O139:H28 E24377A (ETEC) (Prokaryotes > Bacteria > Enterobacteria > Escherichia)
The steps and any description are KEGG's general ones. This genome's genes are matched to them by orthology.
Class: Metabolism > Metabolism of other amino acids

[Phosphate acetyltransferase-acetate kinase pathway, acetyl-CoA => acetate (module M00579, complete in this genome)]
1) Acetyl-CoA <=> Acetyl phosphate. Acetyl-CoA + Orthophosphate <=> CoA + Acetyl phosphate (R00230, EC 2.3.1.8). Catalysed by phosphate acetyltransferase: EcE24377A_2591.
2) Acetyl phosphate <=> Acetate. ATP + Acetate <=> ADP + Acetyl phosphate (R00315, EC 2.7.2.1). Catalysed by acetate kinase: ackA (EcE24377A_2590).

[Further reactions]
  L-Cysteate => Taurine. L-Cysteate <=> Taurine + CO2 (R01682, EC 4.1.1.15). Catalysed by glutamate decarboxylase: gadB (EcE24377A_1682), gadA (EcE24377A_4005).
  Taurine => 5-L-Glutamyl-taurine. (5-L-Glutamyl)-peptide + Taurine <=> Peptide + 5-L-Glutamyl-taurine (R01687, EC 2.3.2.2). Catalysed by gamma-glutamyltranspeptidase / glutathione hydrolase: ggt (EcE24377A_3924).
  Taurine => Aminoacetaldehyde + Sulfite. Taurine + 2-Oxoglutarate + Oxygen <=> Sulfite + Aminoacetaldehyde + Succinate + CO2 (R05320, EC 1.14.11.17). Catalysed by taurine dioxygenase: tauD (EcE24377A_0392).
  3-Sulfino-L-alanine => Hypotaurine. 3-Sulfino-L-alanine <=> Hypotaurine + CO2 (R02466, EC 4.1.1.15). Catalysed by glutamate decarboxylase: gadB, gadA.

[Compounds on the reference map, across all species]
Pyruvate; Acetyl-CoA; L-Glutamate; 2-Oxoglutarate; Acetate; L-Alanine; Acetaldehyde; Sulfite; L-Cysteine; Acetyl phosphate; Taurine; L-Cysteate; Hypotaurine; Sulfoacetaldehyde; 3-Sulfino-L-alanine; Cysteamine; Taurocyamine; N-Phosphotaurocyamine; Taurocholate; 2-Hydroxyethanesulfonate; 5-L-Glutamyl-taurine; Aminoacetaldehyde; Sulfoacetate; Sulfoacetyl-CoA

[Modules complete in this genome]
  Phosphate acetyltransferase-acetate kinase pathway, acetyl-CoA => acetate (M00579)

[Related pathways]
  Cysteine and methionine metabolism; Cyanoamino acid metabolism; Glutathione metabolism; Pyruvate metabolism; Sulfur metabolism
